Path2Models BMID000000141279: Tryptophan metabolism
Organism: Melissococcus plutonius (strain DAT561)
1 reaction and 1 gene.
The model assigns no subsystems; reactions are grouped by the KEGG pathway of their KEGG reaction, so a group may be only a fragment of its pathway. Arrows are two-way because the pipeline did not curate directions.

1. 3-(indol-3-yl)pyruvate carboxy-lyase [(2-indol-3-yl)acetaldehyde-forming] (MNXR3106_i), EC 4.1.1.43, 4.1.1.74
   H(+) + 3-(indol-3-yl)pyruvate <-> CO(2) + indole-3-acetaldehyde  (intracellular)
   Genes: MPD5_0448